AGORA2 Leclercia adecarboxylata KY2: Citric acid cycle
Organism: Leclercia adecarboxylata KY2
21 reactions and 23 genes.
Reactions are grouped by the subsystem they have in other AGORA2 strains.

reaction | equation | compartment | EC | gene rule | PMID
ACONTa: aconitase (half-reaction A, Citrate hydro-lyase) | Citrate <=> cis-Aconitate + H2O | cytoplasm | 4.2.1.3 | RP28_RS10505 or ((RP28_RS18525 or RP28_RS01315) and RP28_RS18525) | -
ACONTb: aconitase (half-reaction B, Isocitrate hydro-lyase) | cis-Aconitate + H2O <=> Isocitrate | cytoplasm | 4.2.1.3 | RP28_RS10505 or ((RP28_RS01315 or RP28_RS18525) and RP28_RS18525) | -
ICL: Isocitrate lyase | Isocitrate => glyoxylate + Succinate | cytoplasm | 4.1.3.1 | RP28_RS18785 | -
SUCD1: succinate dehydrogenase | FAD + Succinate <=> FADH2 + Fumarate | cytoplasm | 1.3.5.2 | RP28_RS05090 or RP28_RS05095 or (unknown gene and (RP28_RS00370 or RP28_RS05105) and (RP28_RS05100 or RP28_RS00375)) or RP28_RS00360 or RP28_RS00365 | -
FRD2: fumarate reductase | Fumarate + Menaquinol 8 => Menaquinone 8 + Succinate | cytoplasm | 1.3.99.1 | RP28_RS05100 or RP28_RS00375 or (RP28_RS05095 and RP28_RS00365 and RP28_RS05090 and unknown gene and RP28_RS00360 and unknown gene) or ((RP28_RS05105 or RP28_RS00370) and (RP28_RS00375 or RP28_RS05100)) | -
MDH3: Malate dehydrogenase (menaquinone 8 as acceptor) | L-malate + Menaquinone 8 => Menaquinol 8 + Oxaloacetate | cytoplasm | 1.1.5.4 | RP28_RS14075 | -
MDH: Malate Dehydrogenase | L-malate + NAD+ <=> H+ + NADH + Oxaloacetate | cytoplasm | 1.1.1.299, 1.1.1.37 | RP28_RS17180 | -
OAASr: Oxaloacetate synthase, reversible | Citrate + CoA + H+ <=> Acetyl-CoA + H2O + Oxaloacetate | cytoplasm | 2.3.3.1, 2.3.3.3, 4.1.3.7 | RP28_RS05085 | -
PPCKr: phosphoenolpyruvate carboxykinase | ATP + Oxaloacetate <=> ADP + CO2 + Phosphoenolpyruvate | cytoplasm | 4.1.1.49 | RP28_RS16705 | -
SUCDi: succinate dehydrogenase (irreversible) | Ubiquinone-8 + Succinate => Fumarate + Ubiquinol-8 | cytoplasm | 1.3.5.2 | RP28_RS05100 or RP28_RS00375 or (RP28_RS00360 and unknown gene and RP28_RS05095 and RP28_RS00365 and RP28_RS05090 and unknown gene) or ((RP28_RS05105 or RP28_RS00370) and (RP28_RS05100 or RP28_RS00375)) | -
FRD3: fumarate reductase | 2-Demethylmenaquinol 8 + Fumarate => 2-Demethylmenaquinone 8 + Succinate | cytoplasm | 1.3.99.1 | RP28_RS05100 or RP28_RS00375 or (unknown gene and RP28_RS00360 and unknown gene and RP28_RS05090 and RP28_RS00365 and RP28_RS05095) or ((RP28_RS00375 or RP28_RS05100) and (RP28_RS05105 or RP28_RS00370)) | -
SUCOAS: succinyl-CoA synthetase (ADP-forming) | ATP + CoA + Succinate <=> ADP + phosphate + Succinyl-CoA | cytoplasm | 6.2.1.5 | RP28_RS05125 and RP28_RS05120 | -
r0556ci: succinyl-CoA:enzyme N6-(dihydrolipoyl)lysine S-succinyltransferase, irreversible | dihydrolipoamide + Succinyl-CoA => S-Succinyldihydrolipoamide + CoA | cytoplasm | - | RP28_RS05115 | -
3CARLPDH: 3-Carboxy-1-hydroxypropyl-ThPP:lipoamide | 3-Carboxy-1-hydroxypropyl-ThPP + lipoamide <=> S-Succinyldihydrolipoamide + Thiamine diphosphate | cytoplasm | 1.2.4.2 | RP28_RS05110 | -
r0163c: 2-oxoglutarate dehydrogenase | 2-Oxoglutarate + H+ + Thiamine diphosphate => 3-Carboxy-1-hydroxypropyl-ThPP + CO2 | cytoplasm | 1.2.4.2 | RP28_RS05110 | -
FRD7: fumarate reductase | Fumarate + Ubiquinol-8 => Ubiquinone-8 + Succinate | cytoplasm | 1.3.99.1 | - | -
FUM: Fumarase | Fumarate + H2O <=> L-malate | cytoplasm | 4.2.1.2 | RP28_RS04365 or RP28_RS04370 | -
MALFADOi: (S)-Malate:FAD oxidoreductase, irreversible | FAD + L-malate => FADH2 + Oxaloacetate | cytoplasm | - | RP28_RS14075 | -
MDH2: Malate dehydrogenase (ubiquinone 8 as acceptor) | L-malate + Ubiquinone-8 => Oxaloacetate + Ubiquinol-8 | cytoplasm | 1.1.5.4 | RP28_RS14075 | -
ME1: malic enzyme (NAD) | L-malate + NAD+ => CO2 + NADH + Pyruvate | cytoplasm | 1.1.1.38 | RP28_RS02065 | -
SUCD4: succinate dehyrdogenase | FADH2 + Ubiquinone-8 <=> FAD + Ubiquinol-8 | cytoplasm | 1.3.99.1 | ((RP28_RS00375 or RP28_RS05100) and (RP28_RS00370 or RP28_RS05105)) or RP28_RS05090 or RP28_RS05095 | -

Genes: RP28_RS05110, RP28_RS10505, RP28_RS18525, RP28_RS01315, RP28_RS05100, RP28_RS00375, RP28_RS05095, RP28_RS00365, RP28_RS05090, RP28_RS00360, RP28_RS05105, RP28_RS00370, RP28_RS04365, RP28_RS04370, RP28_RS18785, RP28_RS14075, RP28_RS17180, RP28_RS02065, RP28_RS05085, RP28_RS16705, RP28_RS05125, RP28_RS05120, RP28_RS05115